De Novo Triacylglycerol Biosynthesis TG(a-21:0/a-21:0/a-13:0) (SMP0110558, PW111601)

Organism: Bos taurus
Category: Metabolic

Summary:
A triglyceride (TG, triacylglycerol, TAG, or triacylglyceride) is an ester derived from glycerol and three fatty acids. Triglycerides are the main constituents of body fat in humans and other animals, as well as vegetable fat. They are also present in the blood to enable the bidirectional transference of adipose fat and blood glucose from the liver, and are a major component of human skin oils (Wikipedia). De novo biosynthesis of triglycerides is also known as the phosphatidic acid pathway, and it is mainly associated with the liver and adipose tissue. All membrane-localized enzymes are coloured dark green in the image. First, dihydroxyacetone phosphate (or glycerone phosphate) from glycolysis is used by the cytosolic enzyme glycerol-3-phosphate dehydrogenase [NAD(+)] to synthesize sn-glycerol 3-phosphate. Second, the mitochondrial outer membrane enzyme glycerol-3-phosphate acyltransferase esterifies an acyl-group to the sn-1 position of sn-glycerol 3-phosphate to form 1-acyl-sn-glycerol 3-phosphate (lysophosphatidic acid or LPA). The next three steps are localized to the endoplasmic reticulum membrane. The enzyme 1-acyl-sn-glycerol-3-phosphate acyltransferase converts LPA into phosphatidic acid (1,2-diacyl-sn-glycerol 3-phosphate) by esterifying an acyl-group to the sn-2 position of the glycerol backbone. Next, magnesium-dependent phosphatidate phosphatase catalyzes the conversion of phosphatidic acid into diacylglycerol. Last, the enzyme diacylglycerol O-acyltransferase synthesizes triacylglycerol from diacylglycerol and a fatty acyl-CoA.

Reactions and transport:
1. NADH + Dihydroxyacetone phosphate + Hydrogen Ion => NAD + Glycerol 3-phosphate; enzyme: Glycerol-3-phosphate dehydrogenase [NAD(+)], cytoplasmic (GPD1)
2. Anteisoheneicosanoyl-CoA + Glycerol 3-phosphate => Coenzyme A + LPA(a-21:0/0:0); enzyme: Dihydroxyacetone phosphate acyltransferase (GNPAT)
3. Transport: LPA(a-21:0/0:0) [Mitochondrial Outer Membrane] => LPA(a-21:0/0:0) [Endoplasmic Reticulum Membrane]
4. Anteisoheneicosanoyl-CoA + LPA(a-21:0/0:0) => Coenzyme A + PA(a-21:0/a-21:0); enzyme: 1-acyl-sn-glycerol-3-phosphate acyltransferase alpha (AGPAT1)
5. Water + PA(a-21:0/a-21:0) => DG(a-21:0/a-21:0/0:0) + Phosphate; enzyme: Lipin 1 (LPIN1)
6. Anteisotridecanoyl-CoA + DG(a-21:0/a-21:0/0:0) => Coenzyme A + TG(a-21:0/a-21:0/a-13:0); enzyme: Diacylglycerol O-acyltransferase 1 (DGAT1)

Linked pathways:
Glycolysis via Dihydroxyacetone phosphate

Proteins:
Glycerol-3-phosphate dehydrogenase [NAD(+)], cytoplasmic (GPD1, Q5EA88); Dihydroxyacetone phosphate acyltransferase (GNPAT, A4IF87); Lipin 1 (LPIN1, E1BPE8); Diacylglycerol O-acyltransferase 1 (DGAT1, Q8MK44); 1-acyl-sn-glycerol-3-phosphate acyltransferase alpha (AGPAT1, Q95JH2)

Metabolites:
Anteisoheneicosanoyl-CoA; Anteisotridecanoyl-CoA; Coenzyme A; DG(a-21:0/a-21:0/0:0); Dihydroxyacetone phosphate; Glycerol 3-phosphate; Hydrogen Ion; LPA(a-21:0/0:0); NAD; NADH; PA(a-21:0/a-21:0); Phosphate; TG(a-21:0/a-21:0/a-13:0); Water